One subsystem of filtered-Reactions.tbl (DriesClose/Validation-PaRMMoSaHN), a genome-scale metabolic model of an organism or community that the file does not name: 20 reactions and 2 genes.

reaction | equation | compartment | EC | gene rule | PMID
Octanoyl-[acyl-carrier protein]:malonyl-[acyl-carrier-protein] C-acyltransferase (decarboxylating) | H+ + Octanoyl-ACP + Malonyl-acyl-carrierprotein- → CO2 + 3-oxodecanoyl-acp + ACP | cytosol | 2.3.1.179, 2.3.1.41 | BPNJPA_01105 or BPNJPA_01130 | -
acetyl-CoA:[acyl-carrier-protein] S-acetyltransferase | Acetyl-CoA + ACP ⇌ CoA + Acetyl-ACP | cytosol | 2.3.1.180 | BPNJPA_01130 | -
Acyl-[acyl-carrier-protein]:malonyl-[acyl-carrier-protein] C-acyltransferase (decarboxylating) | H+ + Malonyl-acyl-carrierprotein- + Acetyl-ACP → CO2 + ACP + Acetoacetyl-ACP | cytosol | 2.3.1.179, 2.3.1.41 | BPNJPA_01105 or BPNJPA_01130 | -
Tetradecanoyl-[acyl-carrier protein]:malonyl-[acyl-carrier-protein] C-acyltransferase (decarboxylating) | H+ + Malonyl-acyl-carrierprotein- + Myristoyl-ACP → CO2 + ACP + 3-oxohexadecanoyl-acp | cytosol | 2.3.1.179, 2.3.1.41 | BPNJPA_01105 or BPNJPA_01130 | -
dodecanoyl-[acyl-carrier-protein]:malonyl-[acyl-carrier-protein] C-acyltransferase (decarboxylating) | H+ + Malonyl-acyl-carrierprotein- + Dodecanoyl-ACP → CO2 + ACP + 3-oxotetradecanoyl-acp | cytosol | 2.3.1.179, 2.3.1.41 | BPNJPA_01105 or BPNJPA_01130 | -
butyryl-[acyl-carrier protein]:malonyl-[acyl-carrier-protein] C-acyltransferase (decarboxylating) | H+ + Malonyl-acyl-carrierprotein- + Butyryl-ACP → CO2 + ACP + 3-Oxohexanoyl-[acp] | cytosol | 2.3.1.179, 2.3.1.41 | BPNJPA_01105 or BPNJPA_01130 | -
Decanoyl-[acyl-carrier protein]:malonyl-[acyl-carrier-protein] C-acyltransferase (decarboxylating) | H+ + Malonyl-acyl-carrierprotein- + Decanoyl-ACP → CO2 + ACP + 3-oxododecanoyl-acp | cytosol | 2.3.1.179, 2.3.1.41 | BPNJPA_01105 or BPNJPA_01130 | -
hexanoyl-[acyl-carrier protein]:malonyl-[acyl-carrier-protein] C-acyltransferase (decarboxylating) | H+ + Malonyl-acyl-carrierprotein- + Hexanoyl-ACP → CO2 + ACP + 3-oxooctanoyl-acp | cytosol | 2.3.1.179, 2.3.1.41 | BPNJPA_01105 or BPNJPA_01130 | -
3-oxoacyl-[acyl-carrier-protein] synthase (n-C12:1) | H+ + Malonyl-acyl-carrierprotein- + cis-dec-3-enoyl-[acyl-carrier protein] → CO2 + ACP + 3-oxo-cis-dodec-5-enoyl-[acyl-carrier protein] | cytosol | 2.3.1.179, 2.3.1.41 | BPNJPA_01105 | -
3-oxoacyl-[acyl-carrier-protein] synthase (n-C14:1) | H+ + Malonyl-acyl-carrierprotein- + cis-dodec-5-enoyl-[acyl-carrier protein] → CO2 + ACP + 3-oxo-cis-myristol-7-eoyl-[acyl-carrier protein] | cytosol | 2.3.1.179, 2.3.1.41 | BPNJPA_01105 | -
3-oxoacyl-[acyl-carrier-protein] synthase (n-C16:1) | H+ + Malonyl-acyl-carrierprotein- + Tetradecenoyl-ACP → CO2 + ACP + 3-oxo-cis-palm-9-eoyl-[acyl-carrier protein] | cytosol | 2.3.1.179, 2.3.1.41 | BPNJPA_01105 | -
3-oxoacyl-[acyl-carrier-protein] synthase (n-C18:0) | H+ + Malonyl-acyl-carrierprotein- + Palmitoyl-ACP → CO2 + ACP + 3-Oxooctadecanoyl-[acyl-carrier protein] | cytosol | 2.3.1.179, 2.3.1.41 | BPNJPA_01105 | -
3-oxoacyl-[acyl-carrier-protein] synthase (n-C18:1) | H+ + Malonyl-acyl-carrierprotein- + Hexadecenoyl-ACP → CO2 + ACP + 3-oxo-cis-vacc-11-enoyl-[acyl-carrier protein] | cytosol | 2.3.1.179, 2.3.1.41 | BPNJPA_01105 | -
beta-ketoacyl-ACP synthase (2) | H+ + Acetyl-CoA + Malonyl-acyl-carrierprotein- → CO2 + CoA + Acetoacetyl-ACP | cytosol | 2.3.1.180 | BPNJPA_01130 | -
b-ketoacyl synthetase (Iso-C14:0) | 12 H+ + 8 NADPH + 4 Malonyl-acyl-carrierprotein- + Iso-C6:0 ACP → 4 CO2 + 4 H2O + 8 NADP + 4 ACP + Iso-C14:0 ACP | cytosol | 2.3.1.179, 2.3.1.41 | BPNJPA_01105 | -
b-ketoacyl synthetase (Iso-C15:0) | 12 H+ + 8 NADPH + 4 Malonyl-acyl-carrierprotein- + Iso-C7:0 ACP → 4 CO2 + 4 H2O + 8 NADP + 4 ACP + iso-C15:0 ACP | cytosol | 2.3.1.179, 2.3.1.41 | BPNJPA_01105 | -
b-ketoacyl synthetase (C15:0) | 15 H+ + 10 NADPH + 5 Malonyl-acyl-carrierprotein- + Fatty Acid (n-C5:0 ACP) → 5 CO2 + 5 H2O + 10 NADP + 5 ACP + pentadecanoyl-ACP (n-C15:0ACP) | cytosol | 2.3.1.179, 2.3.1.41 | BPNJPA_01105 | -
b-ketoacyl synthetase (Iso-C16:0) | 15 H+ + 10 NADPH + 5 Malonyl-acyl-carrierprotein- + Iso-C6:0 ACP → 5 CO2 + 5 H2O + 10 NADP + 5 ACP + Iso-C16:0 ACP | cytosol | 2.3.1.179, 2.3.1.41 | BPNJPA_01105 | -
b-ketoacyl synthetase (C17:0) | 18 H+ + 12 NADPH + 6 Malonyl-acyl-carrierprotein- + Fatty Acid (n-C5:0 ACP) → 6 CO2 + 6 H2O + 12 NADP + 6 ACP + heptadecanoyl-ACP (n-C17:0ACP) | cytosol | 2.3.1.179, 2.3.1.41 | BPNJPA_01105 | -
MALONYL-ACPDECARBOX-RXN | H+ + Malonyl-acyl-carrierprotein- → CO2 + Acetyl-ACP | cytosol | 2.3.1.179, 2.3.1.41 | BPNJPA_01105 | -

Subsystem: streptorubin B biosynthesis